One subsystem of AGORA2 Aeromonas caviae Ae398, a genome-scale metabolic model of Aeromonas caviae Ae398, version 2.01: 19 reactions and 17 genes.

1. Deoxyribokinase, EC 2.7.1.15
   ATP + 2-deoxy-D-ribose => 2-deoxy-D-ribose 5-phosphate(2-) + ADP + H+  (cytosol)
   Genes: g.3542.peg.1724

2. 2-Deoxy-D-ribose-5-phosphate acetaldehyde-lyase, EC 4.1.2.4
   2-deoxy-D-ribose 5-phosphate(2-) <=> Acetaldehyde + Glyceraldehyde 3-phosphate  (cytosol)
   Genes: g.3542.peg.3301

3. 2-dehydro-3-deoxy-D-gluconate-6-phosphate, EC 4.1.2.14
   2-Dehydro-3-deoxy-D-gluconate 6-phosphate <=> Glyceraldehyde 3-phosphate + Pyruvate  (cytosol)
   Genes: 878320.4.1776_1.peg or 878320.4.295_1.peg

4. Transaldolase, EC 2.2.1.2
   Glyceraldehyde 3-phosphate + Sedoheptulose 7-phosphate <=> D-Erythrose 4-phosphate + D-Fructose 6-phosphate  (cytosol)
   Genes: 878320.4.1664_41.peg

5. Sedoheptulose 1,7-bisphosphate D-glyceraldehyde-3-phosphate-lyase, EC 4.1.2.13
   Sedoheptulose 1,7-bisphosphate <=> Dihydroxyacetone phosphate + D-Erythrose 4-phosphate  (cytosol)
   Genes: g.3542.peg.2981

6. Transketolase, EC 2.2.1.1
   D-Erythrose 4-phosphate + D-xylulose 5-phosphate(2-) <=> D-Fructose 6-phosphate + Glyceraldehyde 3-phosphate  (cytosol)
   Genes: 878320.4.1677_42.peg

7. Transketolase, EC 2.2.1.1
   alpha-D-Ribose 5-phosphate + D-xylulose 5-phosphate(2-) <=> Glyceraldehyde 3-phosphate + Sedoheptulose 7-phosphate  (cytosol)
   Genes: 878320.4.1677_42.peg

8. ATPSedoheptulose 7-phosphate 1-phosphotransferase, EC 2.7.1.11
   ATP + Sedoheptulose 7-phosphate => ADP + H+ + Sedoheptulose 1,7-bisphosphate  (cytosol)
   Genes: g.3542.peg.1669

9. 2-Deoxy-D-Ribose 1-Phosphate 1, 5-Phosphomutase Ec:5.4.2.7
   2-Deoxy-D-ribose 1-phosphate <=> 2-deoxy-D-ribose 5-phosphate(2-)  (cytosol)
   Genes: g.3542.peg.3531

10. gluconokinase, EC 2.7.1.12
   ATP + D-gluconate => 6-Phospho-D-gluconate + ADP + H+  (cytosol)
   Genes: g.3542.peg.2822 or g.3542.peg.2822

11. 6-phosphogluconate dehydratase, EC 4.2.1.12
   6-Phospho-D-gluconate => 2-Dehydro-3-deoxy-D-gluconate 6-phosphate + H2O  (cytosol)
   Genes: 878320.4.294_2.peg

12. 6-Phosphogluconolactonase, EC 3.1.1.31
   6-phospho-D-glucono-1,5-lactone + H2O => 6-Phospho-D-gluconate + H+  (cytosol)
   Genes: 878320.4.1418_32.peg

13. Phosphopentomutase, EC 5.4.2.-, 5.4.2.2, 5.4.2.7
   alpha-D-Ribose 1-phosphate <=> alpha-D-Ribose 5-phosphate  (cytosol)
   Genes: g.3542.peg.3531

14. Phosphoribosylpyrophosphate Synthetase, EC 2.7.6.1
   ATP + alpha-D-Ribose 5-phosphate <=> AMP + H+ + 5-Phospho-alpha-D-ribose 1-diphosphate  (cytosol)
   Genes: g.3542.peg.117

15. Ribose-5-Phosphate Isomerase, EC 5.3.1.6
   alpha-D-Ribose 5-phosphate <=> D-ribulose 5-phosphate(2-)  (cytosol)
   Genes: 878320.4.3033_39.peg

16. Ribulose 5-Phosphate 3-Epimerase, EC 5.1.3.1
   D-ribulose 5-phosphate(2-) <=> D-xylulose 5-phosphate(2-)  (cytosol)
   Genes: g.3542.peg.43 or g.3542.peg.2588

17. Ribokinase, EC 2.7.1.15
   ATP + D-ribose => ADP + H+ + alpha-D-Ribose 5-phosphate  (cytosol)
   Genes: g.3542.peg.1724

18. D-Ribulokinase, EC 2.7.1.47
   ATP + D-ribulose => ADP + H+ + D-ribulose 5-phosphate(2-)  (cytosol)
   Genes: g.3542.peg.1560

19. L-ribulokinase (L-ribulose), EC 2.7.1.16
   ATP + L-Ribulose => ADP + H+ + L-Ribulose 5-phosphate  (cytosol)
   Genes: g.3542.peg.1560

Subsystem: Pentose phosphate pathway